One subsystem of filtered-Reactions.tbl (DriesClose/Validation-PaRMMoSaHN), a genome-scale metabolic model of an organism or community that the file does not name: 4 reactions and 4 genes.

reaction | equation | compartment | EC | gene rule | PMID
AMP:diphosphate phospho-D-ribosyltransferase | PRPP + Adenine → PPi + H+ + AMP | cytosol | 2.4.2.7 | KDHFCO_00090 or KDHFCO_03220 or KDHFCO_05205 | -
GMP:diphosphate 5-phospho-alpha-D-ribosyltransferase | PRPP + Guanine → PPi + H+ + GMP | cytosol | 2.4.2.7 | KDHFCO_00090 or KDHFCO_03220 or KDHFCO_05205 or KDHFCO_07060 | -
1-(5'-Phosphoribosyl)-5-amino-4-imidazolecarboxamide:pyrophosphate phosphoribosyltransferase | PRPP + 5-Amino-4-imidazolecarboxyamide → PPi + H+ + AICAR | cytosol | 2.4.2.7 | KDHFCO_03220 | -
adenine phosphoribosyltransferase | PPi + H+ + AICAR ⇌ PRPP + C04051 | cytosol | 2.4.2.7 | KDHFCO_03220 | -

Genes: KDHFCO_00090, KDHFCO_03220, KDHFCO_05205, KDHFCO_07060

Subsystem: adenine and adenosine salvage II